KBase model GCF_001454945.1: Amino sugar and nucleotide sugar metabolism
Organism: Intestinimonas butyriciproducens
14 reactions and 19 genes.
The model file names no subsystems; reactions are grouped by the subsystem or pathway that their identifiers have in BiGG, VMH, KEGG or MetaCyc, so a group may be only a fragment of its pathway.

reaction | equation | compartment | EC | gene rule | PMID
rxn01750_c0: CDPglucose 4,6-hydro-lyase | CDP-glucose => H2O + CDP-4-dehydro-6-deoxy-D-glucose | cytosol | 4.2.1.45 | IB211_RS09830 | -
rxn01322_c0: N-Acetylneuraminate pyruvate-lyase (N-acetyl-D-mannosamine-forming) | Neu5Ac <=> Pyruvate + N-Acetyl-D-mannosamine | cytosol | 2.7.1.59, 4.1.3.3, 4.2.1.66 | IB211_RS15350 | -
rxn01484_c0: N-Acetyl-D-glucosamine-6-phosphate amidohydrolase | H2O + N-Acetyl-D-glucosamine 6-phosphate <=> Acetate + D-Glucosamine phosphate | cytosol | 3.5.1.25 | IB211_RS14800 | -
rxn00552_c0: D-glucosamine-6-phosphate aminohydrolase (ketol isomerizing) | H2O + D-Glucosamine phosphate => NH3 + D-fructose-6-phosphate | cytosol | 3.5.99.6 | (IB211_RS10845 and IB211_RS15355) or IB211_RS14815 | -
rxn01485_c0: D-Glucosamine 1-phosphate 1,6-phosphomutase | D-Glucosamine1-phosphate <=> D-Glucosamine phosphate | cytosol | 5.4.2.10 | IB211_RS07830 and IB211_RS13720 | -
rxn01506_c0: N-Acetyl-D-glucosamine 6-phosphate 2-epimerase | N-Acetyl-D-glucosamine 6-phosphate <=> N-Acetylmannosamine 6-phosphate | cytosol | 5.1.3.9 | IB211_RS15335 | -
rxn02285_c0: UDP-N-acetylmuramate:NADP+ oxidoreductase | NADP + UDP-MurNAc <=> NADPH + H+ + UDP-N-acetylglucosamine enolpyruvate | cytosol | 1.1.1.158, 1.3.1.98 | IB211_RS06660 | -
rxn00461_c0: Phosphoenolpyruvate:UDP-N-acetyl-D-glucosamine 1-carboxyvinyl-transferase | UDP-N-acetylglucosamine + Phosphoenolpyruvate <=> Phosphate + UDP-N-acetylglucosamine enolpyruvate | cytosol | 2.5.1.7 | IB211_RS13700 and IB211_RS04805 | -
rxn00016_c0: chitobiose N-acetylglucosaminohydrolase | H2O + Chitobiose => 2 N-Acetyl-D-glucosamine | cytosol | 3.2.1.52 | IB211_RS14660 and IB211_RS12675 | -
rxn03638_c0: Acetyl-CoA:D-glucosamine-1-phosphate N-acetyltransferase | Acetyl-CoA + D-Glucosamine1-phosphate => CoA + H+ + N-Acetyl-D-glucosamine1-phosphate | cytosol | 2.3.1.157 | IB211_RS15685 | -
rxn00293_c0: UTP:N-acetyl-alpha-D-glucosamine-1-phosphate uridylyltransferase | UTP + N-Acetyl-D-glucosamine1-phosphate <=> PPi + UDP-N-acetylglucosamine | cytosol | 2.7.7.23 | IB211_RS15685 | -
rxn00292_c0: UDP-N-acetyl-D-glucosamine 2-epimerase | H2O + UDP-N-acetylglucosamine => UDP + N-Acetyl-D-mannosamine | cytosol | 3.2.1.183, 5.1.3.14 | IB211_RS09605 | -
rxn00295_c0: UDP-N-acetyl-D-glucosamine 4-epimerase | UDP-N-acetylglucosamine <=> UDP-N-acetyl-D-galactosamine | cytosol | 5.1.3.2, 5.1.3.7 | IB211_RS09825 and IB211_RS06350 and IB211_RS11295 | -
rxn00297_c0: UDP-N-acetyl-D-glucosamine 2-epimerase | UDP-N-acetylglucosamine <=> UDP-N-acetyl-D-mannosamine | cytosol | 5.1.3.14 | IB211_RS09605 | -